21025 (SBRG/Pseudomonas_putida_GEMs): Cofactor and Prosthetic Group Biosynthesis, Porphyrin and Chlorophyll Metabolism
Organism: an organism or community that the file does not name
3 reactions and 3 genes.
The model file names no subsystems; reactions are grouped by the subsystem or pathway that their identifiers have in BiGG, VMH, KEGG or MetaCyc, so a group may be only a fragment of its pathway.

- Reduced FMN + H2O + O2 → 5,6-Dimethylbenzimidazole + 1,2-Dioxopropanoic acid + D-Erythrose 4-phosphate + Urea in the cytosol. cobalamin biosynthesis, encoded by PP_1674.
- 2 ATP + 2 L-Glutamine + H2O + Hydrogenobyrinate → 2 ADP + 2 L-Glutamate + 2 H+ + Hydrogenobyrinate a,c diamide + Diphosphate in the cytosol. hydrogenobyrinic acid a c diamide synthase glutamine hydrolysing, encoded by PP_1673.
- ATP + Co2+ + H2O + Hydrogenobyrinate a,c diamide → ADP + Cob(II)yrinate a,c diamide + 2 H+ + Phosphate in the cytosol. cobaltochelatase (EC 6.6.1.2), encoded by PP_3507.

Genes: PP_1674, PP_3507, PP_1673